One subsystem of Sinorhizobium_meliloti_BL225C_SEED_model (diCenzo-GC/S_meliloti_pSymA_swapping), a genome-scale metabolic model of Sinorhizobium meliloti BL225C: 3 reactions and 1 gene.
The model file names no subsystems; reactions are grouped by the subsystem or pathway that their identifiers have in BiGG, VMH, KEGG or MetaCyc, so a group may be only a fragment of its pathway.

reaction | equation | compartment | EC | gene rule | PMID
Geranylgeranyl-diphosphate:geranylgeranyl-diphosphate | 2 Geranylgeranyl diphosphate => PPi + Prephytoene diphosphate | cytosol_0 | 2.5.1.32 | Annotated_BL225C.CDS.8313 | -
prephytoene diphosphate:geranylgeranyl-diphosphate | Prephytoene diphosphate => Phytoene + PPi | cytosol_0 | 2.5.1.32 | Annotated_BL225C.CDS.8313 | -
prephytoene diphosphate:geranylgeranyl-diphosphate | Prephytoene diphosphate => 15-cis-Phytoene + PPi | cytosol_0 | 2.5.1.32 | Annotated_BL225C.CDS.8313 | -

Subsystem: Carotenoid biosynthesis